# Selenocompound metabolism - Alteromonas sp. D210916BOD_24
KEGG pathway altd00450
Organism: Alteromonas sp. D210916BOD_24 (Prokaryotes > Bacteria > other Gammaproteobacteria > Alteromonas)
Projected from a reference pathway through KEGG orthologs, so not all of it need apply to this organism.
Only part of this genome's gene assignments is listed here.
Class: Metabolism > Metabolism of other amino acids

[Reactions]
Selenate => Adenylyl selenate. ATP + Selenate <=> Diphosphate + Adenylyl selenate (R04929, EC 2.7.7.4). Catalysed by sulfate adenylyltransferase subunit 2: cysD (D210916_21130).
Selenite => Hydrogen selenide. Hydrogen selenide + 3 NADP+ + 3 H2O <=> Selenite + 3 NADPH + 5 H+ (R03596, EC 1.8.1.9). Catalysed by thioredoxin reductase (NADPH): trxB (D210916_13330).
Methylselenic acid => Methaneselenol. 2 NADPH + 2 H+ + Methylselenic acid <=> 2 NADP+ + 2 H2O + Methaneselenol (R09372, EC 1.8.1.9). Catalysed by thioredoxin reductase (NADPH): trxB.
